One subsystem of Clostridium_innocuum_HFG2 (aitorres2/Analysis-of-Metabolic-Interactions-in-a-Synthetic-Consortium-Including-Butyrogenic-Gut-Microbes), a genome-scale metabolic model of [Clostridium] innocuum: 19 reactions and 5 genes.

- NAD + Ethanol ⇌ H+ + NADH + Acetaldehyde in the cytosol. Ethanol:NAD+ oxidoreductase (EC 1.1.1.1), encoded by contig_46_54014_52830.
- Phosphate + Propionyl-CoA ⇌ CoA + Propionyl phosphate in the cytosol. propanoyl-CoA:phosphate propanoyltransferase (EC 2.3.1.222), encoded by contig_49_24209_23256 or contig_5_68070_67132 or contig_53_257843_258745.
- NAD + Glycerol ⇌ H+ + NADH + D-Glyceraldehyde in the cytosol. Glycerol:NAD+ oxidoreductase (EC 1.1.1.1), encoded by contig_46_54014_52830.
- NAD + Retinol ⇌ H+ + NADH + Retinal in the cytosol. Retinol:NAD+ oxidoreductase (EC 1.1.1.1), encoded by contig_46_54014_52830.
- H+ + NADH + Propanal ⇌ NAD + Optal in the cytosol. Propane-1,3-diol:NAD+ 1-oxidoreductase (EC 1.1.1.1), encoded by contig_46_54014_52830.
- NAD + 2-phenylethanol ⇌ H+ + NADH + alpha-Tolualdehyde in the cytosol. Phenylethylalcohol:NAD+ oxidoreductase (EC 1.1.1.1), encoded by contig_46_54014_52830.
- H+ + ATP + Isobutyrate ⇌ ADP + 2-Methylpropionyl phosphate in the cytosol. ATP:branched-chain-fatty-acid 1-phosphotransferase (EC 2.7.2.7, 2.7.2.1, 2.7.2.15, 2.7.2.14), encoded by contig_3_17234_18415.
- NAD + Tyrosol ⇌ H+ + NADH + 4-Hydroxyphenylacetaldehyde in the cytosol. 4-Hydroxyphenylethanol:NAD+ oxidoreductase (EC 1.1.1.1), encoded by contig_46_54014_52830.
- NAD + 5beta-Cholestane-3alpha,7alpha,26-triol ⇌ H+ + NADH + 3alpha,7alpha-Dihydroxy-5beta-cholestan-26-al in the cytosol. rxn03282 (EC 1.1.1.1), encoded by contig_46_54014_52830.
- NAD + 3,4-Dihydroxyphenylethyleneglycol ⇌ H+ + NADH + 3,4-Dihydroxymandelaldehyde in the cytosol. 3,4-Dihydroxyphenylethyleneglycol:NAD+ oxidoreductase (EC 1.1.1.1), encoded by contig_46_54014_52830.
- NAD + Isoamyl alcohol ⇌ H+ + NADH + 3-Methylbutanal in the cytosol. 3-Methylbutanol:NAD(P) oxidoreductase (EC 1.1.1.1), encoded by contig_46_54014_52830.
- NAD + 1-Naphthalenemethanol ⇌ H+ + NADH + 1-Naphthaldehyde in the cytosol. 1-hydroxymethylnaphthalene:NAD+ oxidoreductase (EC 1.1.1.1), encoded by contig_46_54014_52830.
- NAD + (2-Naphthyl)methanol ⇌ H+ + NADH + 2-Naphthaldehyde in the cytosol. (2-naphthyl)methanol:NAD+ oxidoreductase (EC 1.1.1.1), encoded by contig_46_54014_52830.
- H+ + NADH + Chloral hydrate → H2O + NAD + Trichloroethanol in the cytosol. Trichloroethanol:NAD+ oxidoreductase (EC 1.1.1.1), encoded by contig_46_54014_52830.
- H+ + NADH + Aldophosphamide ⇌ NAD + Alcophosphamide in the cytosol. alcophosphamide:NAD+ oxidoreductase (EC 1.1.1.1), encoded by contig_46_54014_52830.
- NAD + 2-Phenyl-1,3-propanediol monocarbamate ⇌ H+ + NADH + 3-Carbamoyl-2-phenylpropionaldehyde in the cytosol. 2-phenyl-1,3-propanediol monocarbamate:NAD+ oxidoreductase (EC 1.1.1.1), encoded by contig_46_54014_52830.
- NAD + 4-Hydroxy-5-phenyltetrahydro-1,3-oxazin-2-one ⇌ H+ + NADH + 5-Phenyl-1,3-oxazinane-2,4-dione in the cytosol. 4-hydroxy-5-phenyltetrahydro-1,3-oxazin-2-one:NAD+ oxidoreductase (EC 1.1.1.1), encoded by contig_46_54014_52830.
- NAD + trans-3-Chloro-2-propene-1-ol ⇌ H+ + NADH + 3-Chloroallyl aldehyde in the cytosol. trans-3-Chloro-2-propene-1-ol:NAD+ oxidoreductase (EC 1.1.1.1), encoded by contig_46_54014_52830.
- NAD + cis-3-Chloro-2-propene-1-ol ⇌ H+ + NADH + cis-3-Chloroallyl aldehyde in the cytosol. cis-3-Chloro-2-propene-1-ol:NAD+ oxidoreductase (EC 1.1.1.1), encoded by contig_46_54014_52830.

Subsystem: (S)-propane-1,2-diol degradation